SRR9219963.asm1 (Gibbons-Lab/2021_microbiome_course_data): Transport, extracellular
Organism: an organism or community that the file does not name
55 reactions and 54 genes.
The model file names no subsystems; reactions are grouped by the subsystem or pathway that their identifiers have in BiGG, VMH, KEGG or MetaCyc, so a group may be only a fragment of its pathway.

1. Assumed Passive Diffusion into Extracellular Space (12PPDRte)
   (R)-Propane-1,2-diol [cytosol] <=> (R)-Propane-1,2-diol [extracellular space]

2. L arabinitol transport via passive diffusion (ABTt)
   L Arabinitol [extracellular space] <=> L Arabinitol [cytosol]
   MetaNetX MNXR95190

3. 4 aminobutyrate reversible transport in via proton symport (ABUTt2r)
   4-Aminobutanoate [extracellular space] + H+ [extracellular space] => 4-Aminobutanoate [cytosol] + H+ [cytosol]
   Genes: k141_14_46
   Rhea 28915, 28916; MetaNetX MNXR94994

4. Acetaldehyde reversible transport (ACALDt)
   Acetaldehyde [extracellular space] <=> Acetaldehyde [cytosol]
   Genes: none (spontaneous)
   MetaNetX MNXR95212

5. N-acetyl-D-mannosamine transport via PTS (ACMANApts)
   N-Acetyl-D-mannosamine [extracellular space] + Phosphoenolpyruvate [cytosol] => N-Acetyl-D-mannosamine 6-phosphate [cytosol] + Pyruvate [cytosol]
   Genes: k141_14_5 or (k141_128_53 and k141_128_54)
   MetaNetX MNXR95275

6. N-acetylneuraminate proton symport (ACNAMt2)
   N-Acetylneuraminate [extracellular space] + H+ [extracellular space] => N-Acetylneuraminate [cytosol] + H+ [cytosol]
   Genes: k141_34_9
   Rhea 28987, 28988; MetaNetX MNXR95291

7. L alanine reversible transport via proton symport (ALAt2r)
   L-Alanine [extracellular space] + H+ [extracellular space] => L-Alanine [cytosol] + H+ [cytosol]
   Genes: k141_73_19
   Rhea 29443, 29444; MetaNetX MNXR95704

8. Alanine-Sodium symporter (ALAt4)
   L-Alanine [extracellular space] + Sodium [extracellular space] => L-Alanine [cytosol] + Sodium [cytosol]
   Genes: k141_104_8 or k141_73_19
   Rhea 29283, 29284; MetaNetX MNXR95692

9. L arganine reversible transport via proton symport (ARGt2r)
   L-Arginine [extracellular space] + H+ [extracellular space] => L-Arginine [cytosol] + H+ [cytosol]
   Genes: k141_104_8
   MetaNetX MNXR95953

10. ARGtiDF (ARGt5r)
   L-Arginine [extracellular space] <=> L-Arginine [cytosol]
   Genes: k141_104_8
   Rhea 32143, 32144; MetaNetX MNXR95951

11. Benzoate transport (diffusion) (BZt)
   Benzoate [extracellular space] <=> Benzoate [cytosol]
   Genes: none (spontaneous)
   Rhea 32811, 32812; MetaNetX MNXR96370

12. CAATPS
   ATP [cytosol] + 2 Calcium [cytosol] + H2O [cytosol] => ADP [cytosol] + 2 Calcium [extracellular space] + H+ [extracellular space] + Phosphate [cytosol]
   Genes: k141_105_102
   MetaNetX MNXR96438

13. Citrate reversible transport via symport (CITt2r)
   Citrate [extracellular space] + H+ [extracellular space] => Citrate [cytosol] + H+ [cytosol]
   Genes: k141_152_39 or k141_44_36
   Rhea 32123, 32124; MetaNetX MNXR96746

14. Citrate transport via sodium symport (CITt4_1)
   Citrate [extracellular space] + Sodium [extracellular space] => Citrate [cytosol] + Sodium [cytosol]
   Genes: k141_152_39
   MetaNetX MNXR96748

15. CO2 transporter via diffusion (CO2t)
   CO2 [extracellular space] <=> CO2 [cytosol]
   Genes: k141_194_82 (can also be spontaneous)
   MetaNetX MNXR96810

16. L cysteine reversible transport via proton symport (CYSt2r)
   L-Cysteine [extracellular space] + H+ [extracellular space] => L-Cysteine [cytosol] + H+ [cytosol]
   Genes: k141_154_35
   MetaNetX MNXR97027

17. Cytidine transport in via sodium symport (CYTDt4)
   Cytidine [extracellular space] + Sodium [extracellular space] => Cytidine [cytosol] + Sodium [cytosol]
   Genes: k141_206_22
   MetaNetX MNXR97045

18. Deoxyadenosine transport in via proton symport (DADNt2)
   Deoxyadenosine [extracellular space] + H+ [extracellular space] => Deoxyadenosine [cytosol] + H+ [cytosol]
   Genes: k141_206_22
   Rhea 29979, 29980; MetaNetX MNXR97080

19. Deoxycytidine transport in via proton symport (DCYTt2)
   Deoxycytidine [extracellular space] + H+ [extracellular space] => Deoxycytidine [cytosol] + H+ [cytosol]
   Genes: k141_206_22
   Rhea 29975, 29976; MetaNetX MNXR97209

20. Deoxyguanosine transport in via proton symport (DGSNt2)
   Deoxyguanosine [extracellular space] + H+ [extracellular space] => Deoxyguanosine [cytosol] + H+ [cytosol]
   Genes: k141_206_22
   MetaNetX MNXR97325

21. Deoxyinosine transport in via proton symport (DINSt2)
   Deoxyinosine [extracellular space] + H+ [extracellular space] => Deoxyinosine [cytosol] + H+ [cytosol]
   Genes: k141_206_22
   Rhea 29971, 29972; MetaNetX MNXR97465

22. Deoxyribose transport via ABC system (DRIBabc)
   ATP [cytosol] + Deoxyribose [extracellular space] + H2O [cytosol] => ADP [cytosol] + Deoxyribose [cytosol] + H+ [cytosol] + Phosphate [cytosol]
   Genes: k141_104_32 or (k141_104_32 and k141_217_10 and k141_34_10)
   MetaNetX MNXR97782

23. Deoxyuridine transport in via proton symport (DURIt2)
   Deoxyuridine [extracellular space] + H+ [extracellular space] => Deoxyuridine [cytosol] + H+ [cytosol]
   Genes: k141_206_22
   Rhea 29967, 29968; MetaNetX MNXR97820

24. Ethanolamine transport via diffusion  extracellular (ETHAt)
   Ethanolamine [extracellular space] <=> Ethanolamine [cytosol]
   Rhea 32747, 32748; MetaNetX MNXR97974

25. Iron  II  transport (FE2t)
   Fe2+ [extracellular space] => Fe2+ [cytosol]
   Genes: k141_117_21 or k141_142_41 or k141_194_67 or k141_194_72 or k141_194_73 or k141_195_22
   Rhea 28486, 28487; MetaNetX MNXR99505

26. Formate transport via diffusion (FORt)
   Formate [cytosol] => Formate [extracellular space]
   Genes: k141_218_70
   Rhea 29679, 29680; MetaNetX MNXR99620

27. Fructose transport via PEP:Pyr PTS (f6p generating) (FRUpts2)
   D-Fructose [extracellular space] + Phosphoenolpyruvate [cytosol] => D-Fructose 6-phosphate [cytosol] + Pyruvate [cytosol]
   Genes: k141_5_15 or (k141_117_8 and k141_117_9) or (k141_142_25 and k141_5_15) or (k141_32_4 and k141_32_5) or (k141_142_25 and k141_142_27 and k141_168_9) or (k141_161_8 and k141_168_10 and k141_168_9) or (k141_168_10 and k141_168_8 and k141_168_9) or (k141_161_7 and k141_161_8 and k141_168_10 and k141_168_9)
   MetaNetX MNXR99662

28. Glyceraldehyde facilitated diffusion (GLYALDt)
   D-Glyceraldehyde [extracellular space] <=> D-Glyceraldehyde [cytosol]
   Genes: k141_130_43 or k141_194_82
   MetaNetX MNXR100311

29. Glycerol transport via channel (GLYCt)
   Glycerol [cytosol] <=> Glycerol [extracellular space]
   Genes: k141_130_43 or k141_194_82 or k141_218_61
   Rhea 29675, 29676; MetaNetX MNXR100343

30. Glycine reversible transport via proton symport (GLYt2r)
   Glycine [extracellular space] + H+ [extracellular space] => Glycine [cytosol] + H+ [cytosol]
   Genes: k141_6_16 or k141_73_19
   Rhea 28899, 28900; MetaNetX MNXR100368

31. Guanine reversible transport via proton symport (GUAt2r)
   Guanine [extracellular space] + H+ [extracellular space] => Guanine [cytosol] + H+ [cytosol]
   Genes: k141_112_11 or k141_180_12
   MetaNetX MNXR100466

32. H2O transport via diffusion (H2Ot)
   H2O [extracellular space] <=> H2O [cytosol]
   Genes: k141_130_43 or k141_194_82 (can also be spontaneous)
   Rhea 29667, 29668; MetaNetX MNXR98641

33. Hypoxanthine reversible transport via proton symport (HXANt2r)
   H+ [extracellular space] + Hypoxanthine [extracellular space] => H+ [cytosol] + Hypoxanthine [cytosol]
   Genes: k141_112_11 or k141_180_12
   MetaNetX MNXR100748

34. Potassium reversible transport  via proton symport (Kt2r)
   H+ [extracellular space] + Potassium [extracellular space] => H+ [cytosol] + Potassium [cytosol]
   Genes: k141_152_4 or (k141_104_48 and k141_26_6) or (k141_152_4 and k141_26_6)
   Rhea 28490, 28491; MetaNetX MNXR100951

35. LYStiDF (LYSt5r)
   L-Lysine [extracellular space] <=> L-Lysine [cytosol]
   Genes: k141_104_8
   MetaNetX MNXR101269

36. Maltotetraose transport via ABC system (MALTTTRabc), EC 3.6.3
   ATP [cytosol] + H2O [cytosol] + Maltotetraose [extracellular space] => ADP [cytosol] + H+ [cytosol] + Maltotetraose [cytosol] + Phosphate [cytosol]
   Genes: k141_105_20
   MetaNetX MNXR101360

37. Maltose transport in via proton symport (MALTt2)
   H+ [extracellular space] + Maltose [extracellular space] => H+ [cytosol] + Maltose [cytosol]
   Genes: k141_34_9
   MetaNetX MNXR101365

38. D mannose transport in via proton symport (MANt2)
   H+ [extracellular space] + D-Mannose [extracellular space] => H+ [cytosol] + D-Mannose [cytosol]
   Genes: k141_34_9
   MetaNetX MNXR101403

39. Sodium proton antiporter  HNA is 11 (NAt3_1)
   H+ [extracellular space] + Sodium [cytosol] => H+ [cytosol] + Sodium [extracellular space]
   Genes: k141_105_66 or k141_14_45 or k141_97_26
   Rhea 29419, 29420; MetaNetX MNXR101803

40. Ammonia reversible transport (NH4t)
   Ammonium [extracellular space] <=> Ammonium [cytosol]
   Genes: k141_130_43
   Rhea 28747, 28748; MetaNetX MNXR101950

41. NO transport (diffusion) (NOt)
   Nitric oxide [extracellular space] <=> Nitric oxide [cytosol]
   MetaNetX MNXR101998

42. Octadecenoate  n C181  transport in via uniport (OCDCEAt)
   Octadecenoate (n-C18:1) [extracellular space] <=> Octadecenoate (n-C18:1) [cytosol]
   Rhea 33655, 33656; MetaNetX MNXR99110

43. Phenylacetaldehyde transport  extracellular (PACALDt)
   Phenylacetaldehyde [cytosol] <=> Phenylacetaldehyde [extracellular space]
   MetaNetX MNXR102312

44. Heme transport (PHEMEt)
   Protoheme [extracellular space] <=> Protoheme [cytosol]
   Genes: k141_97_24
   MetaNetX MNXR102625

45. L proline reversible transport via proton symport (PROt2r)
   H+ [extracellular space] + L-Proline [extracellular space] => H+ [cytosol] + L-Proline [cytosol]
   Genes: k141_73_19
   Rhea 28963, 28964; MetaNetX MNXR103211

46. Spermidine transport in via proton antiport (SPMDt3i)
   H+ [extracellular space] + Spermidine [cytosol] => H+ [cytosol] + Spermidine [extracellular space]
   Genes: k141_197_16
   Rhea 28735, 28736; MetaNetX MNXR104497

47. Succinate transport via proton symport (SUCCt2r)
   H+ [extracellular space] + Succinate [extracellular space] => H+ [cytosol] + Succinate [cytosol]
   Genes: k141_154_35
   MetaNetX MNXR104622

48. Sucrose transport in via proton symport (SUCRt2)
   H+ [extracellular space] + Sucrose [extracellular space] => H+ [cytosol] + Sucrose [cytosol]
   Genes: k141_34_9
   MetaNetX MNXR104640

49. Thymidine transport in via sodium symport (THMDt4)
   Sodium [extracellular space] + Thymidine [extracellular space] => Sodium [cytosol] + Thymidine [cytosol]
   Genes: k141_206_22
   MetaNetX MNXR104819

50. Uracil transport via facilated diffusion (URAt)
   Uracil [extracellular space] <=> Uracil [cytosol]
   Genes: k141_195_12
   Rhea 27318, 27319; MetaNetX MNXR105147

51. Urea transport via facilitate diffusion (UREAt)
   Urea [extracellular space] <=> Urea [cytosol]
   Genes: k141_130_43 or k141_194_82
   Rhea 32799, 32800; MetaNetX MNXR105156

52. Uridine transport in via proton symport (URIt2)
   H+ [extracellular space] + Uridine [extracellular space] => H+ [cytosol] + Uridine [cytosol]
   Genes: k141_206_22
   Rhea 29951, 29952; MetaNetX MNXR105166

53. D xylose reversible transport (XYLt)
   D-Xylose [extracellular space] <=> D-Xylose [cytosol]
   Genes: k141_101_7 and k141_101_8 and k141_101_9 and k141_142_25
   MetaNetX MNXR105270

54. Ornithine transport via diffusion (ORNt)
   Ornithine [extracellular space] <=> Ornithine [cytosol]
   Genes: k141_104_8
   MetaNetX MNXR102223

55. Putrescine/ornithine antiporter (PTRCORNt7)
   Ornithine [cytosol] + Putrescine [extracellular space] <=> Ornithine [extracellular space] + Putrescine [cytosol]
   Genes: k141_195_32
   Rhea 28827, 28828; MetaNetX MNXR103336

Genes: k141_14_46, k141_14_5, k141_128_53, k141_128_54, k141_34_9, k141_73_19, k141_104_8, k141_105_102, k141_152_39, k141_44_36, k141_194_82, k141_154_35, k141_206_22, k141_104_32, k141_217_10, k141_34_10, k141_117_21, k141_142_41, k141_194_67, k141_194_72, k141_194_73, k141_195_22, k141_218_70, k141_5_15, k141_117_8, k141_117_9, k141_142_25, k141_32_4, k141_32_5, k141_142_27, k141_168_9, k141_161_8, k141_168_10, k141_168_8, k141_161_7, k141_130_43, k141_218_61, k141_6_16, k141_112_11, k141_180_12, k141_152_4, k141_104_48, k141_26_6, k141_105_20, k141_105_66, k141_14_45, k141_97_26, k141_97_24, k141_195_32, k141_197_16, k141_195_12, k141_101_7, k141_101_8, k141_101_9